One subsystem of Scybalousia_sp900543675_corn_gapFilled_adapted (ParkinsonLab/Chicken_microbiome), a genome-scale metabolic model of an organism or community that the file does not name: 7 reactions and 6 genes.
The model file names no subsystems; reactions are grouped by the subsystem or pathway that their identifiers have in BiGG, VMH, KEGG or MetaCyc, so a group may be only a fragment of its pathway.

reaction | equation | compartment | EC | gene rule | PMID
Phosphoenolpyruvate:UDP-N-acetyl-D-glucosamine 1-carboxyvinyl-transferase | Phosphoenolpyruvate + UDP-N-acetylglucosamine -> Phosphate + UDP-N-acetylglucosamine enolpyruvate | cytosol | 2.5.1.7 | k141_491_4243_5478 | -
UDP-N-acetylmuramate:NADP+ oxidoreductase | H+ + UDP-N-acetylglucosamine enolpyruvate + NADH -> NAD + UDP-MurNAc | cytosol | 1.3.1.98, 1.1.1.158 | k141_734_4063_4953 | -
UDP-N-acetylmuramate:L-alanine ligase (ADP-forming) | ATP + L-Alanine + UDP-MurNAc -> Phosphate + H+ + ADP + UDP-N-acetylmuramoyl-L-alanine | cytosol | 6.3.2.8 | k141_774_4543_3260 | -
UDP-N-acetylmuramoyl-L-alanine:D-glutamate ligase(ADP-forming) | ATP + D-Glutamate + UDP-N-acetylmuramoyl-L-alanine -> Phosphate + H+ + ADP + UDP-N-acetylmuramoyl-L-alanyl-D-glutamate | cytosol | 6.3.2.9 | k141_334_4926_3586 | -
UDP-N-acetylmuramoyl-L-alanyl-D-glutamate:(L)-meso-2,6-diaminoheptanedioate gamma-ligase (ADP-forming) | ATP + UDP-N-acetylmuramoyl-L-alanyl-D-glutamate + meso-2,6-Diaminopimelate -> Phosphate + H+ + ADP + UDP-N-acetylmuramoyl-L-alanyl-D-gamma-glutamyl-meso-2-6-diaminopimelate | cytosol | 6.3.2.13 | k141_182_5919_4558 | -
UDP-N-acetylmuramate:NADP+ oxidoreductase | H+ + UDP-N-acetylglucosamine enolpyruvate + NADPH -> NADP + UDP-MurNAc | cytosol | 1.3.1.98, 1.1.1.158 | k141_734_4063_4953 | -
D-AlanineD-Alanine ligase (ADP-forming) | ATP + 2 D-Alanine -> Phosphate + H+ + ADP + Ala-Ala | cytosol | 6.3.2.4 | k141_385_15150_16271 | -

Subsystem: UDP-N-acetylmuramoyl-pentapeptide biosynthesis I (meso-diaminopimelate containing)